Organism: Homo sapiens
Category: Metabolite Pathway / Metabolic

Summary:
A triglyceride (TG, triacylglycerol, TAG, or triacylglyceride) is an ester derived from glycerol and three fatty acids. Triglycerides are the main constituents of body fat in humans and other animals, as well as vegetable fat. They are also present in the blood to enable the bidirectional transference of adipose fat and blood glucose from the liver, and are a major component of human skin oils. (Wikipedia) De novo biosynthesis of triglycerides is also known as the phosphatidic acid pathway, and it is mainly associated with the liver and adipose tissue. All membrane-localized enzymes are coloured dark green in the image. First, dihydroxyacetone phosphate (or glycerone phosphate) from glycolysis is used by the cytosolic enzyme glycerol-3-phosphate dehydrogenase [NAD(+)] to synthesize sn-glycerol 3-phosphate. Second, the mitochondrial outer membrane enzyme glycerol-3-phosphate acyltransferase esterifies an acyl-group to the sn-1 position of sn-glycerol 3-phosphate to form 1-acyl-sn-glycerol 3-phosphate (lysophosphatidic acid or LPA). The next three steps are localized to the endoplasmic reticulum membrane. The enzyme 1-acyl-sn-glycerol-3-phosphate acyltransferase converts LPA into phosphatidic acid (1,2-diacyl-sn-glycerol 3-phosphate) by esterifying an acyl-group to the sn-2 position of the glycerol backbone. Next, magnesium-dependent phosphatidate phosphatase catalyzes the conversion of phosphatidic acid into diacylglycerol. Last, the enzyme diacylglycerol O-acyltransferase synthesizes triacylglycerol from diacylglycerol and a fatty acyl-CoA.

Reactions:
1. NADH + Dihydroxyacetone phosphate + Hydrogen Ion => NAD + Glycerol 3-phosphate; catalysed by Glycerol-3-phosphate dehydrogenase [NAD(+)], cytoplasmic (GPD1)
2. Docosadienoyl-CoA + Glycerol 3-phosphate => Coenzyme A + LPA(22:2(13Z,16Z)/0:0); catalysed by Glycerol-3-phosphate acyltransferase 1, mitochondrial (GPAM)
3. alpha-Linolenoyl-CoA + LPA(22:2(13Z,16Z)/0:0) => Coenzyme A + PA(22:2(13Z,16Z)/18:3(9Z,12Z,15Z)); catalysed by 1-acyl-sn-glycerol-3-phosphate acyltransferase alpha (AGPAT1)
4. Water + PA(22:2(13Z,16Z)/18:3(9Z,12Z,15Z)) => DG(22:2(13Z,16Z)/18:3(9Z,12Z,15Z)/0:0) + Phosphate; catalysed by Phosphatidate phosphatase LPIN1 (LPIN1)
5. Clupanodonoyl-CoA + DG(22:2(13Z,16Z)/18:3(9Z,12Z,15Z)/0:0) => Coenzyme A + TG(22:2(13Z,16Z)/18:3(9Z,12Z,15Z)/22:5(7Z,10Z,13Z,16Z,19Z)); catalysed by Diacylglycerol O-acyltransferase 1 (DGAT1)

Linked pathways:
Glycolysis via Dihydroxyacetone phosphate

Proteins:
Glycerol-3-phosphate acyltransferase 1, mitochondrial (GPAM, Q9HCL2); Glycerol-3-phosphate dehydrogenase [NAD(+)], cytoplasmic (GPD1, P21695); 1-acyl-sn-glycerol-3-phosphate acyltransferase alpha (AGPAT1, Q99943); Diacylglycerol O-acyltransferase 1 (DGAT1, O75907); Phosphatidate phosphatase LPIN1 (LPIN1, Q14693)

Metabolites:
Clupanodonoyl-CoA; Coenzyme A; DG(22:2(13Z,16Z)/18:3(9Z,12Z,15Z)/0:0); Dihydroxyacetone phosphate; Docosadienoyl-CoA; Glycerol 3-phosphate; Hydrogen Ion; LPA(22:2(13Z,16Z)/0:0); NAD; NADH; PA(22:2(13Z,16Z)/18:3(9Z,12Z,15Z)); Phosphate; TG(22:2(13Z,16Z)/18:3(9Z,12Z,15Z)/22:5(7Z,10Z,13Z,16Z,19Z)); Water; alpha-Linolenoyl-CoA

References:
PMID 18238778, PMID 21873652, PMID 16214399, PMID 8944226, PMID 24549054, PMID 7772607, PMID 14702039, PMID 17974005

Pathway: De Novo Triacylglycerol Biosynthesis TG(22:2(13Z,16Z)/18:3(9Z,12Z,15Z)/22:5(7Z,10Z,13Z,16Z,19Z)) (SMP0025172, PW026047)